Fructose and mannose metabolism in Streptococcus agalactiae FSL S3 102
Subsystem of AGORA2 Streptococcus agalactiae FSL S3 102, a genome-scale metabolic model of Streptococcus agalactiae FSL S3 102, version 2.01. It holds 16 reactions and 23 genes.

- ATP + Erythritol <-> ADP + D-Erythritol 4-phosphate in the cytosol. ATP:erythritol 4-phosphotransferase, encoded by WP_000093530.1 or SAG0040_RS16735.
- beta-D-fructofuranose 2,6-bisphosphate(4-) + H2O -> D-Fructose 6-phosphate + phosphate in the cytosol. Fructose-2, 6-Bisphosphate 2-Phosphatase (EC 3.1.3.46), encoded by SAG0040_RS13620.
- ADP + D-Fructose 6-phosphate <-> AMP + D-Fructose 1,6-bisphosphate + H+ in the cytosol. ADP:D-fructose-6-phosphate 1-phosphotransferase, encoded by WP_000065861.1 or SAG0040_RS12245.
- D-Fructose 6-phosphate + ITP(3-) <-> D-Fructose 1,6-bisphosphate + H+ + IDP(3-) in the cytosol. ITP:D-fructose-6-phosphate 1-phosphotransferase, encoded by SAG0040_RS11715.
- D-Fructose 6-phosphate + phosphate -> Acetyl phosphate + D-Erythrose 4-phosphate + H2O in the cytosol. D-Fructose-6-phosphate D-erythrose-4-phosphate-lyase (EC 4.1.2.22), encoded by SAG0040_RS11850.
- D-Mannose 6-phosphate <-> D-Fructose 6-phosphate in the cytosol. Mannose-6-Phosphate Isomerase (EC 5.3.1.8), encoded by WP_001294265.1 or SAG0040_RS17235 or SAG0040_RS17405.
- D-Fructose 6-phosphate + UTP -> D-Fructose 1,6-bisphosphate + H+ + UDP in the cytosol. UTP:D-Fructose-6-Phosphate 1-Phosphotransferase, encoded by SAG0040_RS11715.
- ATP + L-fucose -> ADP + L-Fucose 1-phosphate + H+ in the cytosol. Fucokinase (EC 2.7.1.52), encoded by SAG0040_RS13550 or WP_000640758.1.
- L-Rhamnulose 1-phosphate <-> Dihydroxyacetone phosphate + (S)-lactaldehyde in the cytosol. Rhamnulose-1-phosphate aldolase (EC 4.1.2.19), encoded by SAG0040_RS11850.
- D-Fructose 1-phosphate <-> Dihydroxyacetone phosphate + D-Glyceraldehyde in the cytosol. D-Fructose 1-Phosphate D-Glyceraldehyde-3-Phosphate-Lyase (EC 4.1.2.13), encoded by SAG0040_RS12205.
- ATP + D-Glyceraldehyde -> ADP + Glyceraldehyde 3-phosphate + H+ in the cytosol. Triokinase (EC 2.7.1.28), encoded by SAG0040_RS0110380 or SAG0040_RS16095 or WP_000869897.1.
- H2O + NAD+ + Salicylaldehyde <-> 2 H+ + NADH + Salicylic acid, o-Hydroxybenzoic acid in the cytosol. salicylaldehyde:NAD+ oxidoreductase, encoded by WP_000542446.1 or SAG0040_RS19800.
- D-glucose <-> D-Fructose in the cytosol. xylose isomerase (EC 5.3.1.5), encoded by SAG0040_RS13300 or QOR44_RS02235.
- ATP + D-Fructose -> ADP + D-Fructose 6-phosphate + H+ in the cytosol. Hexokinase (D-Fructose:ATP) (EC 2.7.1.1, 2.7.1.4), encoded by SAG0040_RS17410 or WP_000164273.1.
- ATP + D-Fructose -> ADP + D-Fructose 1-phosphate + H+ in the cytosol. Ketohexokinase (EC 2.7.1.3), encoded by SAG0040_RS19250.
- D-Tagatose 6-phosphate + UTP <-> H+ + D-Tagatose 1,6-biphosphate + UDP in the cytosol. UTP:D-Tagatose 6-phosphate 1-phosphotransferase, encoded by SAG0040_RS11715.